AGORA2 Escherichia coli 1357: Pyrimidine catabolism
Organism: Escherichia coli 1357
12 reactions and 7 genes.

- cytosine + H2O + H+ -> Ammonium + uracil in the cytosol. Cytosine Deaminase (EC 3.5.4.1), encoded by ECOK1357_RS14910.
- phosphate + Uridine <-> alpha-D-Ribose 1-phosphate + uracil in the cytosol. Pyrimidine-Nucleoside Phosphorylase (Uracil) (EC 2.4.2.2, 2.4.2.3), encoded by ECOK1357_RS04935.
- dUTP + H2O -> dUMP + H+ + Diphosphate in the cytosol. DUTP Diphosphatase (EC 3.6.1.-, 3.6.1.23, 3.6.1.9), encoded by ECOK1357_RS05790.
- dUMP + H2O -> Deoxyuridine + phosphate in the cytosol. 5-Nucleotidase (dUMP) (EC 3.1.3.5, 3.1.3.89), encoded by ECOK1357_RS00200 or ECOK1357_RS10195.
- 5-Methylcytosine + H2O + H+ -> Ammonium + Thymine in the cytosol. 5-Methylcytosine aminohydrolase (EC 3.5.4.1), encoded by ECOK1357_RS14910.
- phosphate + Thymidine <-> 2-Deoxy-D-ribose 1-phosphate + Thymine in the cytosol. Thymidine Phosphorylase (EC 2.4.2.2, 2.4.2.4), encoded by ECOK1357_RS02255.
- H2O + UMP -> phosphate + Uridine in the cytosol. 5-Nucleotidase (UMP) (EC 3.1.3.5), encoded by ECOK1357_RS00200.
- dCMP + H2O -> Deoxycytidine + phosphate in the cytosol. 5-Nucleotidase (dCMP) (EC 3.1.3.5, 3.1.3.89), encoded by ECOK1357_RS00200.
- Deoxycytidine + H2O + H+ -> Deoxyuridine + Ammonium in the cytosol. Deoxycytidine Deaminase (EC 3.5.4.5), encoded by ECOK1357_RS12495.
- CMP + H2O -> Cytidine + phosphate in the cytosol. 5-Nucleotidase (CMP) (EC 3.1.3.5, 3.1.3.91), encoded by ECOK1357_RS00200.
- Cytidine + H2O + H+ -> Ammonium + Uridine in the cytosol. Cytidine Deaminase (EC 3.5.4.5), encoded by ECOK1357_RS12495.
- dTMP + H2O -> phosphate + Thymidine in the cytosol. 5-Nucleotidase (dTMP) (EC 3.1.3.35, 3.1.3.5, 3.1.3.89), encoded by ECOK1357_RS00200.

Genes: ECOK1357_RS14910, ECOK1357_RS12495, ECOK1357_RS05790, ECOK1357_RS00200, ECOK1357_RS10195, ECOK1357_RS04935, ECOK1357_RS02255